One subsystem of AGORA2 Escherichia coli FRIK1996, a genome-scale metabolic model of Escherichia coli FRIK1996, version 2.01: 9 reactions and 15 genes.

1. 3, 4-Dihydroxyphenylethyleneglycol:NAD+ Oxidoreductase, EC 1.1.1.1
   3,4-Dihydroxymandelaldehyde + H+ + NADH <=> 3,4-Dihydroxyphenylethyleneglycol + NAD+  (cytosol)
   Genes: ECFRIK1996_RS15200 or ECFRIK1996_RS22460 or ECFRIK1996_RS16545 or ECFRIK1996_RS00470 or ECFRIK1996_RS04055
   Rhea 31150; KEGG R04880; MetaNetX MNXR94833

2. Gentisate:oxygen 1,2-oxidoreductase (decyclizing)
   2,5-dihydroxybenzoate + O2 <=> H+ + Maleylpyruvate  (cytosol)
   Genes: WP_000131688.1 or ECFRIK1996_RS10950

3. 3-Maleylpyruvate cis-trans-isomerase
   Maleylpyruvate <=> 3-Fumarylpyruvate  (cytosol)
   Genes: WP_000861334.1

4. Arogenate dehydrogenase (NAD+), EC 1.3.1.43
   L-Arogenate + NAD+ <=> CO2 + NADH + L-tyrosine  (cytosol)
   Genes: 1005475.3.3434_10_23.peg
   MetaNetX MNXR7251

5. 2-iminoacetate synthase
   S-Adenosyl-L-methionine + NADPH + L-tyrosine <=> 5-Deoxyadenosine + H+ + Iminoglycine + L-methionine + NADP+ + p-Cresol  (cytosol)
   Genes: 1005475.3.4929.peg

6. Tyrosine Transaminase, EC 2.6.1.1, 2.6.1.5, 2.6.1.57, 2.6.1.9
   2-Oxoglutarate + L-tyrosine <=> 3-(4-hydroxyphenyl)pyruvate + L-glutamate  (cytosol)
   Genes: 1005475.3.1296_16_21.peg or 1005475.3.1296_16_21.peg or 1005475.3.2768_20.peg or 1005475.3.5015_16.peg
   KEGG R00734; MetaNetX MNXR105000

7. 4-Hydroxyphenylpyruvate:oxygen oxidoreductase (decarboxylating)
   2 3-(4-hydroxyphenyl)pyruvate + O2 => 2 4-hydroxyphenylacetate + 2 CO2  (cytosol)
   Genes: WP_000815358.1

8. prephenate dehydrogenase, EC 1.3.1.12
   NAD+ + Prephenate => 3-(4-hydroxyphenyl)pyruvate + CO2 + NADH  (cytosol)
   Genes: 1005475.3.3434_10_23.peg
   MetaNetX MNXR4402

9. PrephenateNADP+ oxidoreductase(decarboxylating), EC 1.3.1.13
   NADP+ + Prephenate => 3-(4-hydroxyphenyl)pyruvate + CO2 + NADPH  (cytosol)
   Genes: ECFRIK1996_RS08845
   MetaNetX MNXR4403

Genes: 1005475.3.4929.peg, ECFRIK1996_RS15200, ECFRIK1996_RS22460, ECFRIK1996_RS16545, ECFRIK1996_RS00470, ECFRIK1996_RS04055, WP_000815358.1, WP_000131688.1, ECFRIK1996_RS10950, 1005475.3.3434_10_23.peg, WP_000861334.1, ECFRIK1996_RS08845, 1005475.3.1296_16_21.peg, 1005475.3.2768_20.peg, 1005475.3.5015_16.peg

Subsystem: Tyrosine metabolism